# Metabolic pathways - Gracilibacillus salinarum (part 6 of 6)
KEGG pathway gsm01100
Organism: Gracilibacillus salinarum (Prokaryotes > Bacteria > Bacilli > Gracilibacillus)
Derived from the reference map by orthology, which does not show that the pathway is active here.

Further reactions:
  Diglucosyldiacylglycerol <=> Glycerophosphoglycoglycerolipid. Phosphatidylglycerol + Diglucosyldiacylglycerol <=> 1,2-Diacyl-sn-glycerol + Glycerophosphoglycoglycerolipid (R05081, EC 2.7.8.20). Catalysed by lipoteichoic acid synthase: MUN87_03610.
  1,2-Diacyl-sn-glycerol <=> 1,2-Diacyl-3-alpha-D-glucosyl-sn-glycerol. UDP-glucose + 1,2-Diacyl-sn-glycerol <=> UDP + 1,2-Diacyl-3-alpha-D-glucosyl-sn-glycerol (R10850, EC 2.4.1.337). Catalysed by 1,2-diacylglycerol 3-alpha-glucosyltransferase: MUN87_09065.
  alpha-Kojibiosyldiacylglycerol <=> Glycerophosphoglycoglycerolipid. Phosphatidylglycerol + alpha-Kojibiosyldiacylglycerol <=> 1,2-Diacyl-sn-glycerol + Glycerophosphoglycoglycerolipid (R10849, EC 2.7.8.20). Catalysed by lipoteichoic acid synthase: MUN87_03610.
  N-Acetyl-D-glucosamine 6-phosphate <=> D-Glucosamine 6-phosphate. N-Acetyl-D-glucosamine 6-phosphate + H2O <=> D-Glucosamine 6-phosphate + Acetate (R02059, EC 3.5.1.25). Catalysed by N-acetylglucosamine-6-phosphate deacetylase: MUN87_02595, nagA (MUN87_07425), nagA (MUN87_08785).
  N-Acetyl-D-glucosamine 6-phosphate <=> N-Acetyl-D-mannosamine 6-phosphate (R02087, EC 5.1.3.9). Catalysed by N-acylglucosamine-6-phosphate 2-epimerase: MUN87_11935.
  N-Acetyl-D-glucosamine 6-phosphate <=> N-Acetylmuramic acid 6-phosphate. (R)-Lactate + N-Acetyl-D-glucosamine 6-phosphate <=> N-Acetylmuramic acid 6-phosphate + H2O (R08555, EC 4.2.1.126). Catalysed by N-acetylmuramic acid 6-phosphate etherase: murQ (MUN87_07440), murQ (MUN87_16825).
  Lactosylceramide <=> Globotriaosylceramide. H2O + Globotriaosylceramide <=> D-Galactose + Lactosylceramide (R05961, EC 3.2.1.22). Catalysed by alpha-galactosidase: MUN87_10065; alpha-galactosidase: MUN87_10060, MUN87_20700.
  Globotriaosylceramide <=> Globoside. H2O + Globoside <=> N-Acetyl-D-galactosamine + Globotriaosylceramide (R05963, EC 3.2.1.52). Catalysed by hexosaminidase: MUN87_02570, MUN87_07405.
  GM3 <=> GM2. GM2 + H2O <=> GM3 + N-Acetyl-D-galactosamine (R06004, EC 3.2.1.52). Catalysed by hexosaminidase: MUN87_02570, MUN87_07405.
  Pectate <=> 4-(4-Deoxy-alpha-D-gluc-4-enuronosyl)-D-galacturonate. Pectate <=> 4-(4-Deoxy-alpha-D-gluc-4-enuronosyl)-D-galacturonate + Pectate (R02361, EC 4.2.2.2). Catalysed by pectate lyase: MUN87_17715; pectate lyase C: MUN87_18070.
  4-Deoxy-L-threo-hex-4-enopyranuronate <=> 5-Dehydro-4-deoxy-D-glucuronate (R13196, EC 4.2.99.25). Catalysed by unsaturated pyranuronate lyase: MUN87_10630.
  CDP-diacylglycerol <=> Phosphatidylglycerophosphate. CDP-diacylglycerol + sn-Glycerol 3-phosphate <=> CMP + Phosphatidylglycerophosphate (R01801, EC 2.7.8.5). Catalysed by CDP-diacylglycerol---glycerol-3-phosphate 3-phosphatidyltransferase: pgsA (MUN87_01655).
  Cardiolipin <=> Phosphatidylglycerol. 2 Phosphatidylglycerol <=> Cardiolipin + Glycerol (R07390, EC 2.7.8.-). Catalysed by cardiolipin synthase A/B: MUN87_09560, cls (MUN87_09785), cls (MUN87_21880).
  D-Glucose 6-phosphate <=> D-Glucose. ATP + D-Glucose <=> ADP + D-Glucose 6-phosphate (R00299, EC 2.7.1.2). Catalysed by glucokinase: MUN87_03615.
  D-Glucose 6-phosphate <=> D-Fructose 6-phosphate (R00771, EC 5.3.1.9). Catalysed by glucose-6-phosphate isomerase: MUN87_00070.
  D-Ornithine <=> 5-Amino-2-oxopentanoic acid. D-Ornithine + 2-Oxo acid <=> 5-Amino-2-oxopentanoic acid + D-Amino acid (R02459, EC 2.6.1.21). Catalysed by D-alanine transaminase: dat.
  Lactosylceramide <=> Glucosylceramide. Lactosylceramide + H2O <=> Glucosylceramide + D-Galactose (R03355, EC 3.2.1.23). Catalysed by beta-galactosidase: MUN87_05825, MUN87_12100, MUN87_21105, MUN87_21250.
  Lactosylceramide sulfate <=> Gangliotriaosylceramide-II3 sulfate. Gangliotriaosylceramide-II3 sulfate + H2O <=> Lactosylceramide sulfate + N-Acetyl-D-galactosamine (R12963, EC 3.2.1.52). Catalysed by hexosaminidase: MUN87_02570, MUN87_07405.
  Glutathione <=> Cys-Gly. Glutathione + H2O <=> Cys-Gly + L-Glutamate (R00494, EC 3.4.19.13). Catalysed by gamma-glutamyltranspeptidase / glutathione hydrolase: ggt (MUN87_15870).
  Glutathione <=> (5-L-Glutamyl)-L-amino acid. Glutathione + L-Amino acid <=> Cys-Gly + (5-L-Glutamyl)-L-amino acid (R01262, EC 2.3.2.2). Catalysed by gamma-glutamyltranspeptidase / glutathione hydrolase: ggt.
  R-S-Glutathione <=> R-S-Cysteinylglycine. R-S-Glutathione + H2O <=> R-S-Cysteinylglycine + L-Glutamate (R03916, EC 2.3.2.2). Catalysed by gamma-glutamyltranspeptidase / glutathione hydrolase: ggt.
  Glutathione disulfide <=> Glutathione. Hydrogen peroxide + 2 Glutathione <=> Glutathione disulfide + 2 H2O (R00274, EC 1.11.1.9). Catalysed by glutathione peroxidase: MUN87_16270.
  L-Fucose <=> L-Fuculose (R03163, EC 5.3.1.25, 5.3.1.3). Catalysed by L-fucose/D-arabinose isomerase: MUN87_11060.
  L-Fuculose 1-phosphate <=> Glycerone phosphate. L-Fuculose 1-phosphate <=> Glycerone phosphate + (S)-Lactaldehyde (R02262, EC 4.1.2.17). Catalysed by L-fuculose-phosphate aldolase: MUN87_11070.
  L-Fucono-1,5-lactone <=> L-Fuconate. L-Fucono-1,5-lactone + H2O <=> L-Fuconate (R10689, EC 3.1.1.120). Catalysed by L-fucono-1,5-lactonase: MUN87_06170.
  Nitroalkane <=> Nitrite. Ethylnitronate + Oxygen + Reduced FMN <=> Acetaldehyde + Nitrite + FMN + H2O (R00025, EC 1.13.12.16). Catalysed by nitronate monooxygenase: MUN87_19100.
  (R)-Malate <=> Pyruvate. (R)-Malate + NAD+ <=> Pyruvate + CO2 + NADH + H+ (R00215, EC 1.1.1.83). Catalysed by tartrate dehydrogenase/decarboxylase / D-malate dehydrogenase: MUN87_19850.
  4-Carboxy-4-hydroxy-2-oxoadipate <=> Oxaloacetate. 4-Carboxy-4-hydroxy-2-oxoadipate <=> Oxaloacetate + Pyruvate (R00350, EC 4.1.3.17). Catalysed by 4-hydroxy-4-methyl-2-oxoglutarate aldolase: MUN87_08825, MUN87_08855.
  4-Hydroxy-2-oxoglutarate <=> Glyoxylate. 4-Hydroxy-2-oxoglutarate <=> Pyruvate + Glyoxylate (R00470, EC 4.1.3.42). Catalysed by 2-dehydro-3-deoxyphosphogluconate aldolase / (4S)-4-hydroxy-2-oxoglutarate aldolase: MUN87_10245, MUN87_21015.
  L-Asparagine <=> L-Aspartate. L-Asparagine + H2O <=> L-Aspartate + Ammonia (R00485, EC 3.5.1.1). Catalysed by L-asparaginase: MUN87_03045.
  L-Asparagine <=> L-Aspartate. ATP + L-Aspartate + L-Glutamine + H2O <=> AMP + Diphosphate + L-Asparagine + L-Glutamate (R00578, EC 6.3.5.4). Catalysed by asparagine synthase (glutamine-hydrolysing): asnB (MUN87_00165), asnB (MUN87_06550).
  ITP <=> IDP. ITP + H2O <=> IDP + Orthophosphate (R00719, EC 3.6.1.73). Catalysed by inosine/xanthosine triphosphatase: MUN87_05430.
  ITP <=> IMP. ITP + H2O <=> IMP + Diphosphate (R00720, EC 3.6.1.66). Catalysed by XTP/dITP diphosphohydrolase: MUN87_04780.
  ITP <=> IDP. ATP + IDP <=> ADP + ITP (R00722, EC 2.7.4.6). Catalysed by nucleoside-diphosphate kinase: ndk.
  Ethanol <=> Acetaldehyde. Ethanol + NADP+ <=> Acetaldehyde + NADPH + H+ (R00746, EC 1.1.1.2). Catalysed by alcohol dehydrogenase (NADP+): MUN87_19075.
  Maltose 6'-phosphate <=> D-Glucose 6-phosphate. H2O + Maltose 6'-phosphate <=> D-Glucose + D-Glucose 6-phosphate (R00838, EC 3.2.1.122). Catalysed by maltose-6'-phosphate glucosidase: MUN87_13330.
  D-Sorbitol <=> D-Fructose. D-Sorbitol + NAD+ <=> D-Fructose + NADH + H+ (R00875, EC 1.1.1.14). Catalysed by L-iditol 2-dehydrogenase: MUN87_08595, MUN87_13020.
  D-Ribose <=> D-Ribose 5-phosphate. ATP + D-Ribose <=> ADP + D-Ribose 5-phosphate (R01051, EC 2.7.1.15). Catalysed by ribokinase: rbsK (MUN87_09000), rbsK (MUN87_16985).
  ADP-ribose <=> D-Ribose 5-phosphate. ADP-ribose + H2O <=> AMP + D-Ribose 5-phosphate (R01054, EC 3.6.1.13, 3.6.1.-). Catalysed by ADP-ribose diphosphatase: MUN87_03255, MUN87_07580.
  O-Acetyl-L-homoserine <=> L-Homocysteine. O-Acetyl-L-homoserine + Hydrogen sulfide <=> L-Homocysteine + Acetate (R01287, EC 2.5.1.49). Catalysed by O-acetylhomoserine (thiol)-lyase: MUN87_09795, MUN87_21715.
  2-Oxosuccinamate <=> Oxaloacetate. 2-Oxosuccinamate + H2O <=> Oxaloacetate + Ammonia (R00348, EC 3.5.1.3). Catalysed by omega-amidase: MUN87_20295.
  5-Methylcytosine <=> Thymine. 5-Methylcytosine + H2O <=> Thymine + Ammonia (R01411, EC 3.5.4.1). Catalysed by cytosine/creatinine deaminase: MUN87_07910, codA, MUN87_11355, MUN87_11360.
  1,4-beta-D-Xylan <=> D-Xylose. D-Xylose + 1,4-beta-D-Xylan <=> 1,4-beta-D-Xylan + H2O (R01433, EC 3.2.1.37). Catalysed by xylan 1,4-beta-xylosidase: MUN87_07305, MUN87_10620, MUN87_19265; xylan 1,4-beta-xylosidase: MUN87_10390.
  D-Xylose <=> D-Xylonolactone. D-Xylose + NAD+ <=> D-Xylonolactone + NADH + H+ (R01429, EC 1.1.1.121, 1.1.1.175). Catalysed by D-xylose 1-dehydrogenase (NADP+, D-xylono-1,5-lactone-forming): MUN87_21330.
  D-Xylose <=> D-Xylonolactone. D-Xylose + NADP+ <=> D-Xylonolactone + NADPH + H+ (R01430, EC 1.1.1.179). Catalysed by D-xylose 1-dehydrogenase (NADP+, D-xylono-1,5-lactone-forming): MUN87_21330.
  D-Xylose <=> D-Xylulose (R01432, EC 5.3.1.5). Catalysed by xylose isomerase: xylA.
  D-Xylose <=> Xylitol. Xylitol + Oxygen <=> D-Xylose + Hydrogen peroxide (R07152, EC 1.1.3.41). Catalysed by alditol oxidase: MUN87_11645.
  Cob(I)alamin <=> Cobamide coenzyme. ATP + Cob(I)alamin <=> Triphosphate + Cobamide coenzyme (R01492, EC 2.5.1.17). Catalysed by cob(I)alamin adenosyltransferase: MUN87_18270.
  Deoxycytidine <=> dCMP. dCMP + H2O <=> Deoxycytidine + Orthophosphate (R01664, EC 3.1.3.5). Catalysed by 5'-nucleotidase / UDP-sugar diphosphatase: MUN87_19415.
  Butanoylphosphate <=> Butanoic acid. ATP + Butanoic acid <=> ADP + Butanoylphosphate (R01688, EC 2.7.2.7). Catalysed by butyrate kinase: buk (MUN87_03355).
  (R)-S-Lactoylglutathione <=> (R)-Lactate. (R)-S-Lactoylglutathione + H2O <=> Glutathione + (R)-Lactate (R01736, EC 3.1.2.6). Catalysed by hydroxyacylglutathione hydrolase: MUN87_03600.
  2-Keto-D-gluconic acid <=> D-Gluconic acid. D-Gluconic acid + NADP+ <=> 2-Keto-D-gluconic acid + NADPH + H+ (R01739, EC 1.1.1.215). Catalysed by glyoxylate/hydroxypyruvate/2-ketogluconate reductase: MUN87_00220, MUN87_19830.
  O-Acetyl-L-homoserine <=> L-Homoserine. Acetyl-CoA + L-Homoserine <=> CoA + O-Acetyl-L-homoserine (R01776, EC 2.3.1.31). Catalysed by homoserine O-acetyltransferase/O-succinyltransferase: MUN87_12485; homoserine O-succinyltransferase/O-acetyltransferase: metA.
  O-Acetyl-L-homoserine <=> L-Homocysteine. O-Acetyl-L-homoserine + Thiosulfate + Thioredoxin + H+ <=> L-Homocysteine + Sulfite + Thioredoxin disulfide + Acetate (R02026). Catalysed by cystathionine gamma-synthase: MUN87_05595; O-acetylhomoserine (thiol)-lyase: MUN87_09795, MUN87_21715.
  Imidazole-4-acetaldehyde <=> Imidazole-4-acetate. Imidazole-4-acetaldehyde + NAD+ + H2O <=> Imidazole-4-acetate + NADH + H+ (R04065, EC 1.2.1.3). Catalysed by aldehyde dehydrogenase (NAD+): MUN87_00180, MUN87_08155.
  (S)-Lactaldehyde <=> Methylglyoxal. (S)-Lactaldehyde + NADP+ <=> Methylglyoxal + NADPH + H+ (R02260, EC 1.1.1.283). Catalysed by methylglyoxal/glyoxal reductase: MUN87_07290, MUN87_10440, MUN87_11650.
  Nicotinamide-beta-riboside <=> Nicotinamide. Nicotinamide-beta-riboside + Orthophosphate <=> Nicotinamide + alpha-D-Ribose 1-phosphate (R02294, EC 2.4.2.1). Catalysed by purine-nucleoside phosphorylase: MUN87_00390; purine-nucleoside phosphorylase: deoD.
  Nicotinamide-beta-riboside <=> Nicotinamide D-ribonucleotide. Nicotinamide D-ribonucleotide + H2O <=> Nicotinamide-beta-riboside + Orthophosphate (R02323, EC 3.1.3.5). Catalysed by 5'-nucleotidase / UDP-sugar diphosphatase: MUN87_19415.
  Nicotinamide D-ribonucleotide <=> NAD+. ATP + Nicotinamide D-ribonucleotide <=> Diphosphate + NAD+ (R00137, EC 2.7.7.18). Catalysed by nicotinate-nucleotide adenylyltransferase: MUN87_04070.
  L-Rhamnose <=> L-Rhamnulose (R02437, EC 5.3.1.14). Catalysed by L-rhamnose isomerase: rhaA (MUN87_02340).
  L-Rhamnulose <=> L-Rhamnulose 1-phosphate. ATP + L-Rhamnulose <=> ADP + L-Rhamnulose 1-phosphate (R03014, EC 2.7.1.5). Catalysed by rhamnulokinase: rhaB, MUN87_11065.
  Deoxycytidine <=> Deoxyuridine. Deoxycytidine + H2O <=> Deoxyuridine + Ammonia (R02485, EC 3.5.4.5). Catalysed by cytidine deaminase: MUN87_00395.
  Deoxyuridine <=> dUMP. ATP + Deoxyuridine <=> ADP + dUMP (R02099, EC 2.7.1.21). Catalysed by thymidine kinase: MUN87_09515.
  Deoxyuridine <=> dUMP. dUMP + H2O <=> Deoxyuridine + Orthophosphate (R02102, EC 3.1.3.5). Catalysed by 5'-nucleotidase / UDP-sugar diphosphatase: MUN87_19415.
  Deoxyuridine <=> Uracil. Deoxyuridine + Orthophosphate <=> Uracil + 2-Deoxy-D-ribose 1-phosphate (R02484, EC 2.4.2.2, 2.4.2.1). Catalysed by pyrimidine-nucleoside phosphorylase: MUN87_00375, MUN87_03220; purine-nucleoside phosphorylase: MUN87_00390; purine-nucleoside phosphorylase: deoD.
  beta-D-Fructose 6-phosphate <=> alpha-D-Glucose 6-phosphate. alpha-D-Glucose 6-phosphate <=> beta-D-Fructose 6-phosphate (R02740, EC 5.3.1.9). Catalysed by glucose-6-phosphate isomerase: MUN87_00070.
  2-Deoxy-D-ribose 1-phosphate <=> 2-Deoxy-D-ribose 5-phosphate (R02749, EC 5.4.2.7). Catalysed by phosphopentomutase: deoB.
  2-Deoxy-D-ribose 5-phosphate <=> D-Glyceraldehyde 3-phosphate. 2-Deoxy-D-ribose 5-phosphate <=> D-Glyceraldehyde 3-phosphate + Acetaldehyde (R01066, EC 4.1.2.4). Catalysed by deoxyribose-phosphate aldolase: deoC (MUN87_00400).
  2-Deoxy-D-ribose 5-phosphate <=> Deoxyribose. 2-Deoxy-D-ribose 5-phosphate + ADP <=> Deoxyribose + ATP (R02750, EC 2.7.1.15). Catalysed by ribokinase: rbsK.
  3-Oxoacyl-[acyl-carrier protein] <=> (3R)-3-Hydroxyacyl-[acyl-carrier protein]. (3R)-3-Hydroxyacyl-[acyl-carrier protein] + NADP+ <=> 3-Oxoacyl-[acyl-carrier protein] + NADPH + H+ (R02767, EC 1.1.1.100). Catalysed by 3-oxoacyl-[acyl-carrier protein] reductase: fabG, MUN87_01640, MUN87_05195, MUN87_19005, MUN87_21325.
  (3R)-3-Hydroxyacyl-[acyl-carrier protein] <=> trans-2,3-Dehydroacyl-[acyl-carrier protein]. (3R)-3-Hydroxyacyl-[acyl-carrier protein] <=> trans-2,3-Dehydroacyl-[acyl-carrier protein] + H2O (R10208, EC 4.2.1.59). Catalysed by 3-hydroxyacyl-[acyl-carrier-protein] dehydratase: fabZ.
  UDP-N-acetylmuramoyl-L-alanine <=> UDP-N-acetylmuramoyl-L-alanyl-D-glutamate. ATP + UDP-N-acetylmuramoyl-L-alanine + D-Glutamate <=> ADP + Orthophosphate + UDP-N-acetylmuramoyl-L-alanyl-D-glutamate (R02783, EC 6.3.2.9). Catalysed by UDP-N-acetylmuramoylalanine--D-glutamate ligase: murD (MUN87_00850).
  UDP-N-acetylmuramoyl-L-alanyl-gamma-D-glutamyl-L-lysine <=> UDPMurNAc(oyl-L-Ala-D-gamma-Glu-L-Lys-D-Ala-D-Ala). ATP + UDP-N-acetylmuramoyl-L-alanyl-gamma-D-glutamyl-L-lysine + D-Alanyl-D-alanine <=> ADP + Orthophosphate + UDPMurNAc(oyl-L-Ala-D-gamma-Glu-L-Lys-D-Ala-D-Ala) (R04573, EC 6.3.2.10). Catalysed by UDP-N-acetylmuramoyl-tripeptide--D-alanyl-D-alanine ligase: MUN87_05675.
  UDPMurNAc(oyl-L-Ala-D-gamma-Glu-L-Lys-D-Ala-D-Ala) <=> MurAc(oyl-L-Ala-D-gamma-Glu-L-Lys-D-Ala-D-Ala)-diphospho-undecaprenol. UDPMurNAc(oyl-L-Ala-D-gamma-Glu-L-Lys-D-Ala-D-Ala) + di-trans,poly-cis-Undecaprenyl phosphate <=> UMP + MurAc(oyl-L-Ala-D-gamma-Glu-L-Lys-D-Ala-D-Ala)-diphospho-undecaprenol (R05629, EC 2.7.8.13). Catalysed by phospho-N-acetylmuramoyl-pentapeptide-transferase: mraY.
  MurAc(oyl-L-Ala-D-gamma-Glu-L-Lys-D-Ala-D-Ala)-diphospho-undecaprenol <=> Undecaprenyl-diphospho-N-acetylmuramoyl-(N-acetylglucosamine)-L-alanyl-gamma-D-glutamyl-L-lysyl-D-alanyl-D-alanine. MurAc(oyl-L-Ala-D-gamma-Glu-L-Lys-D-Ala-D-Ala)-diphospho-undecaprenol + UDP-N-acetyl-alpha-D-glucosamine <=> Undecaprenyl-diphospho-N-acetylmuramoyl-(N-acetylglucosamine)-L-alanyl-gamma-D-glutamyl-L-lysyl-D-alanyl-D-alanine + UDP (R05662, EC 2.4.1.227). Catalysed by UDP-N-acetylglucosamine--N-acetylmuramyl-(pentapeptide) pyrophosphoryl-undecaprenol N-acetylglucosamine transferase: MUN87_07295.
  XTP <=> Xanthosine 5'-phosphate. XTP + H2O <=> Xanthosine 5'-phosphate + Diphosphate (R02720, EC 3.6.1.66). Catalysed by XTP/dITP diphosphohydrolase: MUN87_04780.
  Pantetheine <=> Pantetheine 4'-phosphate. ATP + Pantetheine <=> ADP + Pantetheine 4'-phosphate (R02971, EC 2.7.1.33). Catalysed by type III pantothenate kinase: MUN87_14070.
  3-Mercaptolactate <=> Mercaptopyruvate. 3-Mercaptolactate + NAD+ <=> Mercaptopyruvate + NADH + H+ (R03104, EC 1.1.1.27). Catalysed by L-lactate dehydrogenase: MUN87_21745.
  UDP-N-acetylmuramoyl-L-alanine <=> UDP-N-acetylmuramate. ATP + UDP-N-acetylmuramate + L-Alanine <=> ADP + Orthophosphate + UDP-N-acetylmuramoyl-L-alanine (R03193, EC 6.3.2.8). Catalysed by UDP-N-acetylmuramate--alanine ligase: murC (MUN87_05400).
  O-Acetyl-L-homoserine <=> L-Cystathionine. O-Acetyl-L-homoserine + L-Cysteine <=> L-Cystathionine + Acetate (R03217, EC 2.5.1.48). Catalysed by cystathionine gamma-synthase: MUN87_05595.
  4-Trimethylammoniobutanal <=> 4-Trimethylammoniobutanoate. 4-Trimethylammoniobutanal + NAD+ + H2O <=> 4-Trimethylammoniobutanoate + NADH + H+ (R03283, EC 1.2.1.3). Catalysed by aldehyde dehydrogenase (NAD+): MUN87_00180, MUN87_08155.
  3-Hydroxyphenylacetate <=> 3,4-Dihydroxyphenylacetate. 3-Hydroxyphenylacetate + Oxygen + NADH + H+ <=> 3,4-Dihydroxyphenylacetate + NAD+ + H2O (R03299, EC 1.14.14.9). Catalysed by 4-hydroxyphenylacetate 3-monooxygenase: hpaB.
  2-Carboxy-2,5-dihydro-5-oxofuran-2-acetate <=> 2-Oxo-2,3-dihydrofuran-5-acetate. 2-Carboxy-2,5-dihydro-5-oxofuran-2-acetate <=> 2-Oxo-2,3-dihydrofuran-5-acetate + CO2 (R03470, EC 4.1.1.44). Catalysed by 4-carboxymuconolactone decarboxylase: MUN87_12710, MUN87_17595, MUN87_18900.
  2',3'-Cyclic AMP <=> 3'-AMP. 2',3'-Cyclic AMP + H2O <=> 3'-AMP (R03537, EC 3.1.4.16). Catalysed by 2',3'-cyclic-nucleotide 2'-phosphodiesterase / 3'-nucleotidase: MUN87_10170; 2',3'-cyclic-nucleotide 2'-phosphodiesterase: MUN87_01675.
  3'-AMP <=> Adenosine. 3'-AMP + H2O <=> Adenosine + Orthophosphate (R01562, EC 3.1.3.6). Catalysed by 2',3'-cyclic-nucleotide 2'-phosphodiesterase / 3'-nucleotidase: MUN87_10170.
  2',3'-Cyclic UMP <=> 3'-UMP. 2',3'-Cyclic UMP + H2O <=> 3'-UMP (R03538, EC 3.1.4.16). Catalysed by 2',3'-cyclic-nucleotide 2'-phosphodiesterase / 3'-nucleotidase: MUN87_10170; 2',3'-cyclic-nucleotide 2'-phosphodiesterase: MUN87_01675.
  3'-UMP <=> Uridine. 3'-UMP + H2O <=> Uridine + Orthophosphate (R01877, EC 3.1.3.6). Catalysed by 2',3'-cyclic-nucleotide 2'-phosphodiesterase / 3'-nucleotidase: MUN87_10170.
  Carbamate <=> Carbamoyl phosphate. ATP + Carbamate <=> ADP + Carbamoyl phosphate (R01395, EC 6.3.5.5). Catalysed by carbamoyl-phosphate synthase large subunit: carB; carbamoyl-phosphate synthase small subunit: MUN87_00980, MUN87_16215.
  D-Allose 6-phosphate <=> D-Allulose 6-phosphate (R09030, EC 5.3.1.6). Catalysed by ribose 5-phosphate isomerase B: MUN87_08795, rpiB.
  L-Selenocysteine <=> L-Alanine + Hydrogen selenide. L-Selenocysteine + Reduced acceptor <=> Hydrogen selenide + L-Alanine + Acceptor (R03599, EC 4.4.1.16). Catalysed by cysteine desulfurase / selenocysteine lyase: MUN87_22100.
  Selenophosphoric acid <=> L-Selenocysteinyl-tRNA(Sec). L-Seryl-tRNA(Sec) + Selenophosphoric acid <=> L-Selenocysteinyl-tRNA(Sec) + Orthophosphate (R08219, EC 2.9.1.1). Catalysed by L-seryl-tRNA(Ser) seleniumtransferase: MUN87_16785.
  Phylloquinone <=> Phylloquinol. Phylloquinone + NADH + H+ <=> Phylloquinol + NAD+ (R03816, EC 1.6.5.2). Catalysed by NAD(P)H dehydrogenase (quinone): MUN87_18670; NAD(P)H dehydrogenase (quinone): wrbA.
  Glutaminyl-tRNA <=> L-Glutamyl-tRNA(Gln). Glutaminyl-tRNA + L-Glutamate + Orthophosphate + ADP <=> L-Glutamyl-tRNA(Gln) + L-Glutamine + ATP + H2O (R03905, EC 6.3.5.7). Catalysed by aspartyl-tRNA(Asn)/glutamyl-tRNA(Gln) amidotransferase subunit A: gatA (MUN87_17365); aspartyl-tRNA(Asn)/glutamyl-tRNA(Gln) amidotransferase subunit B: gatB (MUN87_17370); aspartyl-tRNA(Asn)/glutamyl-tRNA(Gln) amidotransferase subunit C: gatC (MUN87_17360).
  L-Glutamyl-tRNA(Gln) <=> L-Glutamate. ATP + L-Glutamate + tRNA(Gln) <=> AMP + Diphosphate + L-Glutamyl-tRNA(Gln) (R03651, EC 6.1.1.24). Catalysed by nondiscriminating glutamyl-tRNA synthetase: gltX.
  2',3'-Cyclic CMP <=> 3'-CMP. 2',3'-Cyclic CMP + H2O <=> 3'-CMP (R03929, EC 3.1.4.16). Catalysed by 2',3'-cyclic-nucleotide 2'-phosphodiesterase / 3'-nucleotidase: MUN87_10170; 2',3'-cyclic-nucleotide 2'-phosphodiesterase: MUN87_01675.
  3'-CMP <=> Cytidine. 3'-CMP + H2O <=> Cytidine + Orthophosphate (R02370, EC 3.1.3.6). Catalysed by 2',3'-cyclic-nucleotide 2'-phosphodiesterase / 3'-nucleotidase: MUN87_10170.
  Globoside <=> alpha-D-Galactosyl-(1->4)-beta-D-galactosyl-(1->4)-beta-D-glucosyl-(1<->1)-ceramide. alpha-D-Galactosyl-(1->4)-beta-D-galactosyl-(1->4)-beta-D-glucosyl-(1<->1)-ceramide + N-Acetyl-D-galactosamine <=> Globoside + H2O (R04184, EC 3.2.1.52). Catalysed by hexosaminidase: MUN87_02570, MUN87_07405.
  alpha-D-Galactosyl-(1->4)-beta-D-galactosyl-(1->4)-beta-D-glucosyl-(1<->1)-ceramide <=> Lactosylceramide. alpha-D-Galactosyl-(1->4)-beta-D-galactosyl-(1->4)-beta-D-glucosyl-(1<->1)-ceramide + H2O <=> D-Galactose + Lactosylceramide (R03618, EC 3.2.1.22). Catalysed by alpha-galactosidase: MUN87_10065; alpha-galactosidase: MUN87_10060, MUN87_20700.
  N-Acetyl-D-galactosaminyl-(N-acetylneuraminyl)-D-galactosyl-D-glucosylceramide <=> GM3. N-Acetyl-D-galactosaminyl-(N-acetylneuraminyl)-D-galactosyl-D-glucosylceramide + H2O <=> GM3 + N-Acetyl-D-galactosamine (R04586, EC 3.2.1.52). Catalysed by hexosaminidase: MUN87_02570, MUN87_07405.
  5-Hydroxyindoleacetaldehyde <=> 5-Hydroxyindoleacetate. 5-Hydroxyindoleacetaldehyde + NAD+ + H2O <=> 5-Hydroxyindoleacetate + H+ + NADH (R04903, EC 1.2.1.3). Catalysed by aldehyde dehydrogenase (NAD+): MUN87_00180, MUN87_08155.
  L-Selenocysteine <=> L-Selenocystathionine. O-Phosphorylhomoserine + L-Selenocysteine <=> L-Selenocystathionine + Orthophosphate (R04944, EC 2.5.1.48). Catalysed by cystathionine gamma-synthase: MUN87_05595.
  L-Selenocystathionine <=> Selenohomocysteine. L-Selenocystathionine + H2O <=> Selenohomocysteine + Ammonia + Pyruvate (R04941, EC 4.4.1.13). Catalysed by cysteine-S-conjugate beta-lyase: MUN87_05600; cysteine-S-conjugate beta-lyase: MUN87_00050.
  Selenohomocysteine <=> L-Selenomethionine. Selenohomocysteine + 5-Methyltetrahydropteroyltri-L-glutamate <=> L-Selenomethionine + Tetrahydropteroyltri-L-glutamate (R09365, EC 2.1.1.13, 2.1.1.14). Catalysed by 5-methyltetrahydropteroyltriglutamate--homocysteine methyltransferase: metE; methionine synthase / methylenetetrahydrofolate reductase (NADH): MUN87_10205.
  L-Selenomethionine <=> Selenomethionyl-tRNA(Met). ATP + L-Selenomethionine + tRNA(Met) <=> AMP + Diphosphate + Selenomethionyl-tRNA(Met) (R04773, EC 6.1.1.10). Catalysed by methionyl-tRNA synthetase: metG (MUN87_08490), metG (MUN87_13900).
  L-Selenocysteine <=> L-Selenocystathionine. O-Succinyl-L-homoserine + L-Selenocysteine <=> L-Selenocystathionine + Succinate (R04946, EC 2.5.1.48). Catalysed by cystathionine gamma-synthase: MUN87_05595.
  GA2 <=> Lactosylceramide. GA2 + H2O <=> Lactosylceramide + N-Acetyl-D-galactosamine (R03492, EC 3.2.1.52). Catalysed by hexosaminidase: MUN87_02570, MUN87_07405.
  2',3'-Cyclic GMP <=> Guanosine 3'-phosphate. 2',3'-Cyclic GMP + H2O <=> Guanosine 3'-phosphate (R05135, EC 3.1.4.16). Catalysed by 2',3'-cyclic-nucleotide 2'-phosphodiesterase / 3'-nucleotidase: MUN87_10170; 2',3'-cyclic-nucleotide 2'-phosphodiesterase: MUN87_01675.
  Guanosine 3'-phosphate <=> Guanosine. Guanosine 3'-phosphate + H2O <=> Guanosine + Orthophosphate (R02148, EC 3.1.3.6). Catalysed by 2',3'-cyclic-nucleotide 2'-phosphodiesterase / 3'-nucleotidase: MUN87_10170.
  trans-3-Chloroacrylic acid <=> trans-3-Chloroallyl aldehyde. trans-3-Chloroallyl aldehyde + H2O <=> trans-3-Chloroacrylic acid + 2 H+ (R05237, EC 1.2.1.3). Catalysed by aldehyde dehydrogenase (NAD+): MUN87_00180, MUN87_08155.
  cis-3-Chloroacrylic acid <=> cis-3-Chloroallyl aldehyde. cis-3-Chloroallyl aldehyde + H2O <=> cis-3-Chloroacrylic acid + 2 H+ (R05238, EC 1.2.1.3). Catalysed by aldehyde dehydrogenase (NAD+): MUN87_00180, MUN87_08155.
  Chloroacetic acid <=> Chloroacetaldehyde. Chloroacetaldehyde + NAD+ + H2O <=> Chloroacetic acid + NADH + H+ (R05286, EC 1.2.1.3). Catalysed by aldehyde dehydrogenase (NAD+): MUN87_00180, MUN87_08155.
  Chloroacetic acid <=> Glycolate. Chloroacetic acid + H2O <=> Glycolate + Hydrochloric acid (R05287, EC 3.8.1.2). Catalysed by 2-haloacid dehalogenase: MUN87_07010.
  4-Chlorocatechol <=> 5-Chloro-2-hydroxymuconic semialdehyde. 4-Chlorocatechol + Oxygen <=> 5-Chloro-2-hydroxymuconic semialdehyde (R05406, EC 1.13.11.2). Catalysed by catechol 2,3-dioxygenase: MUN87_17270.
  (R,R)-Tartaric acid <=> 2-Hydroxy-3-oxosuccinate. (R,R)-Tartaric acid + NAD+ <=> 2-Hydroxy-3-oxosuccinate + NADH + H+ (R06180, EC 1.1.1.93). Catalysed by tartrate dehydrogenase/decarboxylase / D-malate dehydrogenase: MUN87_19850.
  (R)-Lipoate <=> Lipoyl-AMP. ATP + (R)-Lipoate <=> Diphosphate + Lipoyl-AMP (R07770, EC 6.3.1.20). Catalysed by lipoate---protein ligase: MUN87_06830.
  scyllo-Inositol <=> 2,4,6/3,5-Pentahydroxycyclohexanone. scyllo-Inositol + NADP+ <=> 2,4,6/3,5-Pentahydroxycyclohexanone + NADPH + H+ (R09954, EC 1.1.1.-). Catalysed by scyllo-inositol 2-dehydrogenase (NADP+): MUN87_17325.
  Linamarin <=> Acetone cyanohydrin. Linamarin + H2O <=> Acetone cyanohydrin + beta-D-Glucose (R10040, EC 3.2.1.21). Catalysed by beta-glucosidase: MUN87_05280, MUN87_21110; beta-glucosidase: MUN87_20775.
  (S)-2-Aminobutanoate <=> 2-Oxobutanoate. (S)-2-Aminobutanoate + 2-Oxoglutarate <=> 2-Oxobutanoate + L-Glutamate (R10991, EC 2.6.1.42). Catalysed by branched-chain amino acid aminotransferase: MUN87_02220.
  (R)-Lipoate <=> Enzyme N6-(lipoyl)lysine. ATP + (R)-Lipoate + [Lipoyl-carrier protein]-L-lysine <=> Protein N6-(lipoyl)lysine + AMP + Diphosphate (R11143, EC 6.3.1.20). Catalysed by lipoate---protein ligase: MUN87_06830.
  Acyl-[acyl-carrier protein] <=> Acyl phosphate. Acyl-[acyl-carrier protein] + Orthophosphate <=> Acyl phosphate + Acyl-carrier protein (R12240, EC 2.3.1.274). Catalysed by phosphate acyltransferase: plsX (MUN87_01115).
  (R)-Lipoate <=> Lipoylprotein. ATP + (R)-Lipoate + Glycine cleavage system H <=> Lipoylprotein + AMP + Diphosphate (R12433, EC 6.3.1.20). Catalysed by lipoate---protein ligase: MUN87_06830.
  Dihydrolipoate <=> Dihydrolipoyl-AMP. ATP + Dihydrolipoate <=> Dihydrolipoyl-AMP + Diphosphate (R12434). Catalysed by lipoate---protein ligase: MUN87_06830.
  Daidzin <=> Daidzein. Daidzin + H2O <=> Daidzein + beta-D-Glucose (R13051, EC 3.2.1.21). Catalysed by beta-glucosidase: MUN87_05280, MUN87_21110; beta-glucosidase: MUN87_20775.
  Acyl-[acyl-carrier protein] + Malonyl-[acyl-carrier protein] <=> 3-Oxoacyl-[acyl-carrier protein] + CO2 + Acyl-carrier protein (R02768, EC 2.3.1.179). Catalysed by 3-oxoacyl-[acyl-carrier-protein] synthase II: fabF.

Other genes on the map:
  atpB (MUN87_09430): F0F1 ATP synthase subunit A [K02108]
  atpF (MUN87_09420): F0F1 ATP synthase subunit B [K02109]
  atpE (MUN87_09425): F0F1 ATP synthase subunit C [K02110]
  atpA (MUN87_09410): F0F1 ATP synthase subunit alpha [K02111; EC 7.1.2.2, 7.2.2.1]
  atpD (MUN87_09400): F0F1 ATP synthase subunit beta [K02112; EC 7.1.2.2, 7.2.2.1]
  MUN87_09415: F0F1 ATP synthase subunit delta [K02113]
  MUN87_09395: F0F1 ATP synthase subunit epsilon [K02114]
  atpG (MUN87_09405): ATP synthase F1 subunit gamma [K02115]
  ctaD (MUN87_00700): cytochrome c oxidase subunit I [K02274; EC 7.1.1.9]
  coxB (MUN87_00695): cytochrome c oxidase subunit II [K02275; EC 7.1.1.9]
  coxB (MUN87_05545): cytochrome c oxidase subunit II [K02275; EC 7.1.1.9]
  MUN87_05895: cytochrome C oxidase subunit II [K02275; EC 7.1.1.9]
  MUN87_00705: cytochrome (ubi)quinol oxidase subunit III [K02276; EC 7.1.1.9]
  ctaF (MUN87_00710): cytochrome c oxidase subunit IVB [K02277; EC 7.1.1.9]
  MUN87_11075: fucose isomerase [K02431; EC 5.1.3.29]
  MUN87_02590: glucosamine-6-phosphate deaminase [K02564; EC 3.5.99.6]
  nagB (MUN87_07430): glucosamine-6-phosphate deaminase [K02564; EC 3.5.99.6]
  MUN87_05335: penicillin-binding protein [K03693]
  MUN87_00010: NAD(P)/FAD-dependent oxidoreductase [K03885; EC 1.6.5.9]
  MUN87_04550: NAD(P)/FAD-dependent oxidoreductase [K03885; EC 1.6.5.9]
  MUN87_21495: FAD-dependent oxidoreductase [K03885; EC 1.6.5.9]
  MUN87_02885: ubiquinol-cytochrome c reductase iron-sulfur subunit [K03886; EC 7.1.1.8]
  MUN87_02880: cytochrome b6 [K03887; EC 7.1.1.8]
  MUN87_02875: c-type cytochrome [K03888; EC 7.1.1.8]
  MUN87_02770: PBP1A family penicillin-binding protein [K05366; EC 2.4.99.28, 3.4.16.4]
  MUN87_03215: D-alanyl-D-alanine carboxypeptidase [K07258; EC 3.4.16.4]
  MUN87_13710: D-alanyl-D-alanine carboxypeptidase [K07258; EC 3.4.16.4]
  MUN87_14680: D-alanyl-D-alanine carboxypeptidase [K07258; EC 3.4.16.4]
  MUN87_17820: D-alanyl-D-alanine carboxypeptidase [K07258; EC 3.4.16.4]
  MUN87_07055: M15 family metallopeptidase [K07260; EC 3.4.17.14]
  vanY (MUN87_12225): VanY-A/VanY-F/VanY-M family D-Ala-D-Ala carboxypeptidase [K07260; EC 3.4.17.14]
  MUN87_00835: stage V sporulation protein D [K08384]
  MUN87_00830: penicillin-binding protein [K08724]
  MUN87_20300: pyridoxal phosphate-dependent aminotransferase [K08969; EC 2.6.1.117]
  MUN87_06855: PBP1A family penicillin-binding protein [K12555; EC 2.4.99.28, 3.4.16.4]
  MUN87_20975: DoxX family protein [K16937; EC 1.8.5.2]
  MUN87_20980: DoxX family protein [K16937; EC 1.8.5.2]
  MUN87_09590: penicillin-binding protein [K21464; EC 2.4.99.28, 3.4.16.4]
  MUN87_02440: penicillin-binding protein 2 [K21465]
  MUN87_03685: penicillin-binding protein 2 [K21465]

Modules complete in this genome:
  Valine/isoleucine biosynthesis, pyruvate => valine / 2-oxobutanoate => isoleucine (M00019)
  Serine biosynthesis, glycerate-3P => serine (M00020)
  Cysteine biosynthesis, serine => cysteine (M00021)
  Shikimate pathway, phosphoenolpyruvate + erythrose-4P => chorismate (M00022)
  Tryptophan biosynthesis, chorismate => tryptophan (M00023)
  Riboflavin biosynthesis, plants and bacteria, GTP => riboflavin/FMN/FAD (M00125)
  Tetrahydrofolate biosynthesis, GTP => THF (M00126)
  C10-C20 isoprenoid biosynthesis, bacteria (M00364)
  Histidine biosynthesis, PRPP => histidine (M00026)
  Ornithine biosynthesis, glutamate => ornithine (M00028)
  De novo purine biosynthesis, PRPP + glutamine => IMP (M00048)
  Adenine ribonucleotide biosynthesis, IMP => ADP,ATP (M00049)
  Guanine ribonucleotide biosynthesis, IMP => GDP,GTP (M00050)
  Pyrimidine ribonucleotide biosynthesis, UMP => UDP/UTP,CDP/CTP (M00052)
  Ectoine biosynthesis, aspartate => ectoine (M00033)
  Deoxyribonucleotide biosynthesis, ADP/GDP/CDP/UDP => dATP/dGTP/dCTP/dUTP (M00053)
  Polyamine biosynthesis, arginine => agmatine => putrescine => spermidine (M00133)
  Formaldehyde assimilation, ribulose monophosphate pathway (M00345)
  Citrate cycle, first carbon oxidation, oxaloacetate => 2-oxoglutarate (M00010)
  Citrate cycle, second carbon oxidation, 2-oxoglutarate => oxaloacetate (M00011)
  Glycolysis, core module involving three-carbon compounds (M00002)
  PRPP biosynthesis, ribose-5P => PRPP (M00005)
  Pentose phosphate pathway, oxidative phase, glucose-6P => ribulose-5P (M00006)
  Glycolysis (Embden-Meyerhof pathway), glucose => pyruvate (M00001)
  NAD biosynthesis, aspartate => quinolinate => NAD (M00115)
  Pantothenate biosynthesis, valine/L-aspartate => pantothenate (M00119)
  Lysine biosynthesis, acetyl-DAP pathway, aspartate => lysine (M00525)
  Citrate cycle (TCA cycle, Krebs cycle) (M00009)
  Proline biosynthesis, glutamate => proline (M00015)
  Methionine biosynthesis, aspartate => homoserine => methionine (M00017)
  Threonine biosynthesis, aspartate => homoserine => threonine (M00018)
  Coenzyme A biosynthesis, pantothenate => CoA (M00120)
  C5 isoprenoid biosynthesis, non-mevalonate pathway (M00096)
  Assimilatory sulfate reduction, sulfate => H2S (M00176)
  Cytochrome bc1 complex respiratory unit (M00151)
  Cytochrome c oxidase, prokaryotes (M00155)
  UDP-Glc biosynthesis, Glc => UDP-Glc (M00549)
  Galactose degradation, Leloir pathway, galactose => alpha-D-glucose-1P (M00632)
  Cytochrome aa3-600 menaquinol oxidase (M00416)
  Assimilatory nitrate reduction, nitrate => ammonia (M00531)
  UDP-Gal biosynthesis, Gal => UDP-Gal (M00554)
  Isoleucine biosynthesis, threonine => 2-oxobutanoate => isoleucine (M00570)
  F-type ATPase, prokaryotes and chloroplasts (M00157)
  Phosphate acetyltransferase-acetate kinase pathway, acetyl-CoA => acetate (M00579)
  Pentose phosphate pathway, archaea, fructose-6P => ribose-5P (M00580)
  Leucine biosynthesis, 2-oxoisovalerate => 2-oxoisocaproate (M00432)
  Fatty acid biosynthesis, initiation (M00082)
  Pyruvate oxidation, pyruvate => acetyl-CoA (M00307)
  Cysteine biosynthesis, methionine => cysteine (M00609)
  Arginine biosynthesis, ornithine => arginine (M00844)
  Siroheme biosynthesis, glutamyl-tRNA => siroheme (M00846)
  Glycogen biosynthesis, glucose-1P => glycogen/starch (M00854)
  Lipoic acid biosynthesis, animals and bacteria, octanoyl-ACP => dihydrolipoyl-H => dihydrolipoyl-E2 (M00883)
  Molybdenum cofactor biosynthesis, GTP => molybdenum cofactor (M00880)
  Heme biosynthesis, bacteria, glutamyl-tRNA => coproporphyrin III => heme (M00926)
  UDP-GlcNAc biosynthesis, prokaryotes, Fru-6P => UDP-GlcNAc (M00909)
  Pyridoxal phosphate biosynthesis, R5P + glyceraldehyde-3P + glutamine => pyridoxal-P (M00916)
  Thiamine salvage pathway, HMP/HET => TMP (M00899)
  UDP-MurNAc biosynthesis, Fru-6P => UDP-MurNAc (M00995)
  PreQ1 biosynthesis, GTP => 7-Aminomethyl-7-deazaguanine (M00988)
  UDP-QuiNAc biosynthesis, UDP-GlcNAc => UDP-QuiNAc (M01009)
